21025 (SBRG/Pseudomonas_putida_GEMs): Pentose phosphate pathway
Organism: an organism or community that the file does not name
12 reactions and 14 genes.
The model file names no subsystems; reactions are grouped by the subsystem or pathway that their identifiers have in BiGG, VMH, KEGG or MetaCyc, so a group may be only a fragment of its pathway.

1. glucose 6 phosphate dehydrogenase, EC 1.1.1.49
   D-Glucose 6-phosphate + NADP+ -> 6-phospho-D-glucono-1,5-lactone + H+ + NADPH  (cytosol)
   Genes: PP_1022 or PP_5351 or 12633_03644

2. 6 phosphogluconolactonase, EC 3.1.1.31
   6-phospho-D-glucono-1,5-lactone + H2O -> 6-Phospho-D-gluconate + H+  (cytosol)
   Genes: 12633_01044
   MetaNetX MNXR94823

3. 6 phosphogluconate dehydratase, EC 4.2.1.12
   6-Phospho-D-gluconate -> 2-Dehydro-3-deoxy-D-gluconate 6-phosphate + H2O  (cytosol)
   Genes: 12633_01032 or 12633_01325
   MetaNetX MNXR95063

4. 2 dehydro 3 deoxy phosphogluconate aldolase, EC 4.1.2.14
   2-Dehydro-3-deoxy-D-gluconate 6-phosphate -> Glyceraldehyde 3-phosphate + Pyruvate  (cytosol)
   Genes: PP_1024

5. transaldolase, EC 2.2.1.2
   Glyceraldehyde 3-phosphate + Sedoheptulose 7-phosphate <-> D-Erythrose 4-phosphate + D-Fructose 6-phosphate  (cytosol)
   Genes: PP_2168
   MetaNetX MNXR97011

6. transketolase, EC 2.2.1.1
   D-Erythrose 4-phosphate + D-Xylulose 5-phosphate <-> D-Fructose 6-phosphate + Glyceraldehyde 3-phosphate  (cytosol)
   Genes: PP_4965

7. transketolase, EC 2.2.1.1
   Alpha-D-Ribose 5-phosphate + D-Xylulose 5-phosphate <-> Glyceraldehyde 3-phosphate + Sedoheptulose 7-phosphate  (cytosol)
   Genes: PP_4965
   MetaNetX MNXR104868

8. phosphogluconate dehydrogenase, EC 1.1.1.44
   6-Phospho-D-gluconate + NADP+ -> CO2 + NADPH + D-Ribulose 5-phosphate  (cytosol)
   Genes: PP_4043

9. ribulose 5 phosphate 3 epimerase, EC 5.1.3.1
   D-Ribulose 5-phosphate <-> D-Xylulose 5-phosphate  (cytosol)
   Genes: PP_0415
   MetaNetX MNXR96451

10. ribose 5 phosphate isomerase, EC 5.3.1.6
   Alpha-D-Ribose 5-phosphate <-> D-Ribulose 5-phosphate  (cytosol)
   Genes: PP_5150 or 12633_05269
   MetaNetX MNXR104084

11. Glucose 6 phosphate isomerase, EC 5.3.1.9
   D-Glucose 6-phosphate <-> Beta D glucose 6 phosphate  (cytosol)
   Genes: PP_4701
   MetaNetX MNXR99910

12. beta D Glucose 6 phosphateNADP 1 oxoreductase, EC 1.1.1.49
   Beta D glucose 6 phosphate + NADP+ -> 6-phospho-D-glucono-1,5-lactone + H+ + NADPH  (cytosol)
   Genes: PP_1022 or PP_5351